Purine and Pyrimidine Biosynthesis in an organism or community that the file does not name
Subsystem of SRR9220652.asm1 (Gibbons-Lab/2021_microbiome_course_data), a genome-scale metabolic model of an organism or community that the file does not name. It holds 29 reactions and 33 genes.
The model file names no subsystems; reactions are grouped by the subsystem or pathway that their identifiers have in BiGG, VMH, KEGG or MetaCyc, so a group may be only a fragment of its pathway.

- 5-amino-1-(5-phospho-D-ribosyl)imidazole-4-carboxylate ⇌ 5-phosphoribosyl-5-carboxyaminoimidazole in the cytosol. Phosphoribosylaminoimidazole carboxylase (mutase rxn) (EC 5.4.99.18), encoded by k141_40_70 or k141_40_74.
- L-Aspartate + Carbamoyl phosphate → N-Carbamoyl-L-aspartate + H+ + Phosphate in the cytosol. Aspartate carbamoyltransferase (EC 2.1.3.2), encoded by k141_36_10 or k141_36_11 or k141_36_8 or (k141_36_10 and k141_36_11).
- (S)-Dihydroorotate + H2O ⇌ N-Carbamoyl-L-aspartate + H+ in the cytosol. Dihydroorotase (EC 3.5.2.3), encoded by k141_168_28 or k141_36_10 or k141_36_11.
- ATP + L-Glutamine + H2O + UTP → ADP + CTP + L-Glutamate + 2 H+ + Phosphate in the cytosol. CTP synthase (glutamine) (EC 6.3.4.2), encoded by k141_56_9.
- (S)-Dihydroorotate + Ubiquinone-8 → Orotate + Ubiquinol-8 in the cytosol. Dihydoorotic acid dehydrogenase (quinone8), encoded by k141_36_6 or k141_36_7 or (k141_36_6 and k141_36_7).
- Orotidine 5'-phosphate + Diphosphate ⇌ Orotate + 5-Phospho-alpha-D-ribose 1-diphosphate in the cytosol. Orotate phosphoribosyltransferase (EC 2.4.2.10), encoded by k141_36_4.
- L-Glutamine + H2O + 5-Phospho-alpha-D-ribose 1-diphosphate → L-Glutamate + Diphosphate + 5-Phospho-beta-D-ribosylamine in the cytosol. Glutamine phosphoribosyldiphosphate amidotransferase (EC 2.4.2.14), encoded by k141_40_66.
- ATP + Glycine + 5-Phospho-beta-D-ribosylamine ⇌ ADP + N1-(5-Phospho-D-ribosyl)glycinamide + H+ + Phosphate in the cytosol. Phosphoribosylglycinamide synthase (EC 6.3.4.13), encoded by k141_40_62 or k141_40_65.
- 10-Formyltetrahydrofolate + N1-(5-Phospho-D-ribosyl)glycinamide ⇌ N2-Formyl-N1-(5-phospho-D-ribosyl)glycinamide + H+ + 5,6,7,8-Tetrahydrofolate in the cytosol. Phosphoribosylglycinamide formyltransferase (EC 2.1.2.2), encoded by k141_40_62 or k141_40_64.
- ATP + N2-Formyl-N1-(5-phospho-D-ribosyl)glycinamide + L-Glutamine + H2O → ADP + 2-(Formamido)-N1-(5-phospho-D-ribosyl)acetamidine + L-Glutamate + 2 H+ + Phosphate in the cytosol. Phosphoribosylformylglycinamidine synthase (EC 6.3.5.3), encoded by k141_40_67 or k141_40_68 or (k141_40_67 and k141_40_68).
- ATP + 2-(Formamido)-N1-(5-phospho-D-ribosyl)acetamidine → ADP + 5-amino-1-(5-phospho-D-ribosyl)imidazole + H+ + Phosphate in the cytosol. Phosphoribosylaminoimidazole synthase (EC 6.3.3.1), encoded by k141_40_62 or k141_40_65.
- 5-amino-1-(5-phospho-D-ribosyl)imidazole + ATP + Bicarbonate → 5-phosphoribosyl-5-carboxyaminoimidazole + ADP + H+ + Phosphate in the cytosol. Phosphoribosylaminoimidazole carboxylase (EC 6.3.4.18), encoded by k141_40_70 or k141_40_73 or k141_40_74.
- 10-Formyltetrahydrofolate + 5-Amino-1-(5-Phospho-D-ribosyl)imidazole-4-carboxamide ⇌ 5-Formamido-1-(5-phospho-D-ribosyl)imidazole-4-carboxamide + 5,6,7,8-Tetrahydrofolate in the cytosol. Phosphoribosylaminoimidazolecarboxamide formyltransferase (EC 2.1.2.3), encoded by k141_40_63.
- H2O + IMP ⇌ 5-Formamido-1-(5-phospho-D-ribosyl)imidazole-4-carboxamide in the cytosol. IMP cyclohydrolase (EC 2.1.2.3, 3.5.4.10), encoded by k141_40_63.
- ATP + Formate + N1-(5-Phospho-D-ribosyl)glycinamide → ADP + N2-Formyl-N1-(5-phospho-D-ribosyl)glycinamide + H+ + Phosphate in the cytosol. GAR transformylase-T (EC 2.1.2.-), encoded by k141_40_64 or k141_40_73.
- (S)-Dihydroorotate + Menaquinone 8 → Menaquinol 8 + Orotate in the cytosol. Dihydroorotic acid (menaquinone-8), encoded by k141_36_6 or (k141_36_6 and k141_36_7).
- (S)-Dihydroorotate + O2 → Hydrogen peroxide + Orotate in the cytosol. Dihydoorotic acid dehydrogenase  irreversible (EC 1.3.99.11), encoded by k141_119_39 or (k141_36_6 and k141_36_7).
- H+ + Orotidine 5'-phosphate → CO2 + UMP in the cytosol. Orotidine-5'-phosphate decarboxylase (EC 4.1.1.23), encoded by k141_36_4 or k141_36_5.
- 5-amino-1-(5-phospho-D-ribosyl)imidazole-4-carboxylate + L-Aspartate + ATP → (S)-2-[5-Amino-1-(5-phospho-D-ribosyl)imidazole-4-carboxamido]succinate + ADP + H+ + Phosphate in the cytosol. Phosphoribosylaminoimidazolesuccinocarboxamide synthase (EC 6.3.2.6), encoded by k141_40_70.
- (S)-2-[5-Amino-1-(5-phospho-D-ribosyl)imidazole-4-carboxamido]succinate ⇌ 5-Amino-1-(5-Phospho-D-ribosyl)imidazole-4-carboxamide + Fumarate in the cytosol. Adenylosuccinate lyase (EC 4.3.2.2), encoded by k141_40_72.
- N6-(1,2-Dicarboxyethyl)-AMP ⇌ AMP + Fumarate in the cytosol. Adenylsuccinate lyase (EC 4.3.2.2), encoded by k141_40_72.
- (S)-Dihydroorotate + Fumarate → Orotate + Succinate in the cytosol. Fumarate dependent DHORD (EC 1.3.98.1), encoded by k141_119_39.
- Alpha-D-Ribose 5-phosphate + Uracil ⇌ H2O + Pseudouridine 5 phosphate in the cytosol. YUMP synthetase, encoded by k141_158_41 or k141_167_15 or k141_78_17 or (k141_31_41 and k141_36_14 and k141_61_91).
- L-Aspartate + GTP + IMP → N6-(1,2-Dicarboxyethyl)-AMP + GDP + 2 H+ + Phosphate in the cytosol. Adenylosuccinate synthase (EC 6.3.4.4), encoded by k141_148_1.
- DATP + GMP ⇌ DADP + GDP in the cytosol. Guanylate kinase  GMPdATP (EC 2.7.4.8), encoded by k141_119_33 or k141_142_17.
- GMP + 2 H+ + Nicotinamide adenine dinucleotide phosphate - reduced → IMP + Nicotinamide adenine dinucleotide phosphate + Ammonium in the cytosol. GMP reductase (EC 1.7.1.7), encoded by k141_40_58.
- H2O + IMP + Nicotinamide adenine dinucleotide → H+ + Nicotinamide adenine dinucleotide - reduced + Xanthosine 5'-phosphate in the cytosol. IMP dehydrogenase (EC 1.1.1.205), encoded by k141_154_27.
- ATP + Ammonium + Xanthosine 5'-phosphate → AMP + GMP + 2 H+ + Diphosphate in the cytosol. GMP synthase (EC 6.3.5.2), encoded by k141_21_27.
- ATP + L-Glutamine + H2O + Xanthosine 5'-phosphate → AMP + L-Glutamate + GMP + 2 H+ + Diphosphate in the cytosol. GMP synthase (EC 6.3.5.2), encoded by k141_21_27.

Genes: k141_40_72, k141_148_1, k141_40_63, k141_40_70, k141_40_73, k141_40_74, k141_36_10, k141_36_11, k141_36_8, k141_56_9, k141_36_6, k141_36_7, k141_119_39, k141_168_28, k141_40_62, k141_40_64, k141_119_33, k141_142_17, k141_40_66, k141_40_58, k141_21_27, k141_154_27, k141_36_4, k141_36_5, k141_40_65, k141_40_67, k141_40_68, k141_158_41, k141_167_15, k141_78_17, k141_31_41, k141_36_14, k141_61_91